Glycerophospholipid metabolism in Salmonella enterica subsp enterica serovar Typhi str P stx 12 (part 1 of 2)
Subsystem of AGORA2 Salmonella enterica subsp enterica serovar Typhi str P stx 12, a genome-scale metabolic model of Salmonella enterica subsp enterica serovar Typhi str P stx 12, version 2.01. It holds 207 reactions and 64 genes.

reaction | equation | compartment | EC | gene rule | PMID
2-Acyl-1-(1-alkenyl)-sn-glycero-3-phosphate hydrolase | 2-Acyl-1-(1-Alkenyl)-Sn-Glycero-3-Phosphate + H2O <-> 1-Alkenyl-2-acylglycerol + 2 H+ + phosphate | cytosol | - | WP_000840119.1 | -
CDPcholine:1-alkenyl-2-acylglycerol cholinephosphotransferase | 1-Alkenyl-2-acylglycerol + CDPcholine <-> Choline plasmalogen + CMP + H+ | cytosol | - | WP_000039987.1 | -
1-Alkyl-2-acylglycerol: choline phosphotransferase | 1-alkyl 2-acylglycerol + CDPcholine <-> 1-alkyl 2-acylglycerol 3-phosphocholine + CMP + H2O + H+ | cytosol | - | WP_000052221.1 | -
14-methyl-hexa-decanoyl-ACP[acyl-carrier-protein] transferase | 14-methyl-hexa-decanoyl-ACP + CoA <-> acyl carrier protein + fa12coa,Anteiso-C17:0 CoA Anteisoheptadecanoyl-CoA | cytosol | 2.3.1.180 | STBHUCCB_RS08795 | -
2-methylbutanoyl-CoA[acyl-carrier-protein] transferase | 2-methylbutanoyl-CoA(4-) + acyl carrier protein <-> 2-methylbutanoyl-ACP,2-methylbutyryl-ACP + CoA | cytosol | 2.3.1.180 | STBHUCCB_RS08795 | -
12-methyl-tetra-decanoyl-ACP[acyl-carrier-protein] transferase | 12-methyl-tetra-decanoyl-ACP + CoA <-> acyl carrier protein + fa4coa,Anteiso-C15:0 CoA Anteisopentadecanoyl-CoA | cytosol | 2.3.1.180 | STBHUCCB_RS08795 | -
2-methylpropionyl-CoA[acyl-carrier-protein] transferase | acyl carrier protein + isobutyryl-CoA(4-) <-> 2-methylpropionyl-ACP,isobutyryl-ACP + CoA | cytosol | 2.3.1.180 | STBHUCCB_RS08795 | -
14-methyl-pentadecanoyl-ACP[acyl-carrier-protein] transferase | 14-methyl-pentadecanoyl-ACP + CoA <-> acyl carrier protein + fa6coa,Iso-C16:0 CoA Isohexadecanoyl-CoA | cytosol | 2.3.1.180 | STBHUCCB_RS08795 | -
15-methyl-hexa-decanoyl-ACP[acyl-carrier-protein] transferase | 15-methyl-hexa-decanoyl-ACP + CoA <-> acyl carrier protein + fa11coa, Iso-C17:0 CoA Isoheptadecanoyl-CoA | cytosol | 2.3.1.180 | STBHUCCB_RS08795 | -
13-methyl-tetra-decanoyl-ACP[acyl-carrier-protein] transferase | 13-methyl-tetra-decanoyl-ACP + CoA <-> acyl carrier protein + fa3coa,Iso-C15:0 CoA Isopentadecanoyl-CoA | cytosol | 2.3.1.180 | STBHUCCB_RS08795 | -
12-methyl-tridecanoyl-ACP[acyl-carrier-protein] transferase | 12-methyl-tridecanoyl-ACP + CoA <-> acyl carrier protein + fa1coa,Iso-C14:0 CoA Isotetradecanoyl-CoA | cytosol | 2.3.1.180 | STBHUCCB_RS08795 | -
3-methylbutanoyl-CoA[acyl-carrier-protein] transferase | acyl carrier protein + Isovaleryl-CoA <-> 3-methylbutanoyl-ACP,isovaleryl-ACP + CoA | cytosol | 2.3.1.180 | STBHUCCB_RS08795 | -
hexadecanoyl-ACP[acyl-carrier-protein] transferase | CoA + Palmitoyl-ACP (n-C16:0ACP) <-> acyl carrier protein + Palmitoyl-CoA (n-C16:0CoA) | cytosol | 2.3.1.180 | STBHUCCB_RS08795 | -
stearyl-ACP[acyl-carrier-protein] transferase | CoA + Octadecanoyl-ACP (n-C18:0ACP) <-> acyl carrier protein + Stearoyl-CoA (n-C18:0CoA) | cytosol | 2.3.1.180 | STBHUCCB_RS08795 | -
tetradecanoyl-ACP[acyl-carrier-protein] transferase | CoA + Myristoyl-ACP (n-C14:0ACP) <-> acyl carrier protein + Tetradecanoyl-CoA (n-C14:0CoA) | cytosol | 2.3.1.180 | STBHUCCB_RS08795 | -
myristoyl-1-acylglycerol-3-phosphate O-acyltransferase | 1-tetradecanoyl-sn-glycerol 3-phosphate + Tetradecanoyl-CoA (n-C14:0CoA) -> CoA + 1,2-ditetradecanoyl-sn-glycerol 3-phosphate | cytosol | 2.3.1.51 | WP_000965730.1 or STBHUCCB_RS15690 | -
CDP-diacylglycerol synthetase (n-C14:0) | CTP + H+ + 1,2-ditetradecanoyl-sn-glycerol 3-phosphate -> CDP-1,2-ditetradecanoylglycerol + Diphosphate | cytosol | 2.7.7.41 | STBHUCCB_RS01120 or WP_000922422.1 | -
CDP-Diacylglycerol pyrophostatase (n-C14:0) | CDP-1,2-ditetradecanoylglycerol + H2O -> CMP + 2 H+ + 1,2-ditetradecanoyl-sn-glycerol 3-phosphate | cytosol | 3.6.1.26 | WP_000750765.1 or STBHUCCB_RS18055 | -
Phosphatidylglycerol synthase (n-C14:0) | CDP-1,2-ditetradecanoylglycerol + Glycerol 3-phosphate -> CMP + H+ + Phosphatidylglycerophosphate (ditetradecanoyl, n-C14:0) | cytosol | 2.7.8.5 | WP_001160192.1 or STBHUCCB_RS04775 | -
phosphatidylglycerol phosphate phosphatase (n-C14:0) | H2O + Phosphatidylglycerophosphate (ditetradecanoyl, n-C14:0) -> Phosphatidylglycerol (ditetradecanoyl, n-C14:0) + phosphate | cytosol | 3.1.3.27 | (STBHUCCB_RS12430 or WP_000154063.1) or (WP_000948651.1 or STBHUCCB_RS08275) | -
myristoyl-cardiolipin synthase | 2 Phosphatidylglycerol (ditetradecanoyl, n-C14:0) <-> cardiolipin (tetratetradecanoyl, n-C14:0) + Glycerol | cytosol | 2.7.8.- | STBHUCCB_RS10585 or STBHUCCB_RS08420 | -
palmitoyl-cardiolipin synthase | 2 Phosphatidylglycerol (dihexadecanoyl, n-C16:0) <-> cardiolipin (tetrahexadecanoyl, n-C16:0) + Glycerol | cytosol | 2.7.8.- | STBHUCCB_RS10585 or STBHUCCB_RS08420 | -
stearoyl-cardiolipin synthase | 2 Phosphatidylglycerol (dioctadecanoyl, n-C18:0) <-> cardiolipin (tetraoctadecanoyl, n-C18:0) + Glycerol | cytosol | 2.7.8.- | STBHUCCB_RS10585 or STBHUCCB_RS08420 | -
anteisopentadecanoyl-cardiolipin synthase | 2 Phosphatidylglycerol (12-methyl-tetradecanoyl, anteiso-C15) <-> cardiolipin (12-methyl-tetradecanoyl, anteiso-C15) + Glycerol | cytosol | 2.7.8.- | STBHUCCB_RS08420 or STBHUCCB_RS10585 | -
anteisoheptadecanoyl-cardiolipin synthase | 2 Phosphatidylglycerol (14-methyl-hexadecanoyl, anteiso-C17) <-> cardiolipin (14-methyl-hexadecanoyl, anteiso-C17) + Glycerol | cytosol | 2.7.8.- | STBHUCCB_RS10585 or STBHUCCB_RS08420 | -
isotetradecanoyl-cardiolipin synthase | 2 Phosphatidylglycerol (12-methyltridecanoyl, iso-C14) <-> cardiolipin (12-methyl-tridecanoyl, iso-C14) + Glycerol | cytosol | 2.7.8.- | STBHUCCB_RS08420 or STBHUCCB_RS10585 | -
isopentadecanoyl-cardiolipin synthase | 2 Phosphatidylglycerol (13-methyltetradecanoyl, iso-C15) <-> cardiolipin (13-methyl-tetradecanoyl, iso-C15) + Glycerol | cytosol | 2.7.8.- | STBHUCCB_RS08420 or STBHUCCB_RS10585 | -
isohexadecanoyl-cardiolipin synthase | 2 Phosphatidylglycerol (14-methylpentadecanoyl, iso-C16) <-> cardiolipin (14-methyl-pentadecanoyl, iso-C16) + Glycerol | cytosol | 2.7.8.- | STBHUCCB_RS08420 or STBHUCCB_RS10585 | -
isoheptadecanoyl-cardiolipin synthase | 2 Phosphatidylglycerol (15-methyl-hexadecanoyl, iso-C17) <-> cardiolipin (15-methyl-hexadecanoyl, iso-C17) + Glycerol | cytosol | 2.7.8.- | STBHUCCB_RS10585 or STBHUCCB_RS08420 | -
Glycerol dehydratase | Glycerol -> 3-Hydroxypropanal + H2O | cytosol | 4.2.1.30 | WP_001256897.1 | -
Glycerol dehydrogenase | Glycerol + NAD+ -> glycerone + H+ + NADH | cytosol | 1.1.1.6 | (STBHUCCB_RS17830 or WP_000374033.1 or STBHUCCB_RS11565) or (WP_000374033.1 or STBHUCCB_RS11565 or STBHUCCB_RS17830) | -
Glycerol hydro-lyase | Glycerol <-> H2O + (S)-lactaldehyde | cytosol | 4.2.1.30 | WP_001256897.1 | -
Glycerol Kinase | ATP + Glycerol -> ADP + Glycerol 3-phosphate + H+ | cytosol | 2.7.1.30 | STBHUCCB_RS17950 or WP_000137244.1 | -
glycerol-3-phosphate acyltransferase (C12:0) | Dodecanoyl-ACP (n-C12:0ACP) + Glycerol 3-phosphate -> 1-acyl-sn-glycerol 3-phosphate(2-) + acyl carrier protein | cytosol | 2.3.1.15 | (WP_001272784.1 or STBHUCCB_RS21055) or (STBHUCCB_RS15860 and STBHUCCB_RS08805) | -
1-tetradecanoyl-sn-glycerol 3-phosphate O-acyltransferase (n-C12:0) | 1-acyl-sn-glycerol 3-phosphate(2-) + Dodecanoyl-ACP (n-C12:0ACP) -> acyl carrier protein + 1,2-didodecanoyl-sn-glycerol 3-phosphate | cytosol | 2.3.1.51 | WP_000965730.1 or STBHUCCB_RS15690 | -
CDP-diacylglycerol synthetase (n-C12:0) | CTP + H+ + 1,2-didodecanoyl-sn-glycerol 3-phosphate -> CDP-1,2-didodecanoylglycerol + Diphosphate | cytosol | 2.7.7.41 | STBHUCCB_RS01120 or WP_000922422.1 | -
CDP-Diacylglycerol pyrophostatase (n-C12:0) | CDP-1,2-didodecanoylglycerol + H2O -> CMP + 2 H+ + 1,2-didodecanoyl-sn-glycerol 3-phosphate | cytosol | 3.6.1.26 | WP_000750765.1 or STBHUCCB_RS18055 | -
Phosphatidylglycerol synthase (n-C12:0) | CDP-1,2-didodecanoylglycerol + Glycerol 3-phosphate -> CMP + H+ + Phosphatidylglycerophosphate (didodecanoyl, n-C12:0) | cytosol | 2.7.8.5 | STBHUCCB_RS04775 or WP_001160192.1 | -
phosphatidylglycerol phosphate phosphatase (n-C14:0) | H2O + Phosphatidylglycerophosphate (didodecanoyl, n-C12:0) -> Phosphatidylglycerol (didodecanoyl, n-C12:0) + phosphate | cytosol | 3.1.3.27 | (WP_000154063.1 or STBHUCCB_RS12430) or (WP_000948651.1 or STBHUCCB_RS08275) | -
Phosphatidylserine syntase (n-C12:0) | CDP-1,2-didodecanoylglycerol + L-serine -> CMP + H+ + phosphatidylserine (didodecanoyl, n-C12:0) | cytosol | 2.7.8.8 | STBHUCCB_RS01300 | -
Phosphatidylserine decarboxylase (n-C12:0) | H+ + phosphatidylserine (didodecanoyl, n-C12:0) -> CO2 + phosphatidylethanolamine (didodecanoyl, n-C12:0) | cytosol | 4.1.1.65 | STBHUCCB_RS22400 | -
Lysophospholipase L1 (2-acylglycerophosphotidate, n-C12:0) | 1-acyl-sn-glycerol 3-phosphate(2-) + H2O -> laurate + Glycerol 3-phosphate + H+ | cytosol | 3.1.1.5 | STBHUCCB_RS16940 or WP_000487681.1 | -
glycerol-3-phosphate acyltransferase (C14:0) | Glycerol 3-phosphate + Myristoyl-ACP (n-C14:0ACP) -> 1-tetradecanoyl-sn-glycerol 3-phosphate + acyl carrier protein | cytosol | 2.3.1.15 | (WP_001272784.1 or STBHUCCB_RS21055) or (STBHUCCB_RS08805 and STBHUCCB_RS15860) | -
1-tetradecanoyl-sn-glycerol 3-phosphate O-acyltransferase (n-C14:0) | 1-tetradecanoyl-sn-glycerol 3-phosphate + Myristoyl-ACP (n-C14:0ACP) -> acyl carrier protein + 1,2-ditetradecanoyl-sn-glycerol 3-phosphate | cytosol | 2.3.1.51 | WP_000965730.1 or STBHUCCB_RS15690 | -
Lysophospholipase L1 (2-acylglycerophosphotidate, n-C14:0) | 1-tetradecanoyl-sn-glycerol 3-phosphate + H2O -> Glycerol 3-phosphate + H+ + tetradecanoate (n-C14:0) | cytosol | 3.1.1.5 | WP_000487681.1 or STBHUCCB_RS16940 | -
glycerol-3-phosphate acyltransferase (C14:1) | Glycerol 3-phosphate + cis-tetradec-7-enoyl-[acyl-carrier protein] (n-C14:1) -> 1-tetradec-7-enoyl-sn-glycerol 3-phosphate + acyl carrier protein | cytosol | 2.3.1.15 | (WP_001272784.1 or STBHUCCB_RS21055) or (STBHUCCB_RS08805 and STBHUCCB_RS15860) | -
1-tetradec-7-enoyl-sn-glycerol 3-phosphate O-acyltransferase (n-C14:1) | 1-tetradec-7-enoyl-sn-glycerol 3-phosphate + cis-tetradec-7-enoyl-[acyl-carrier protein] (n-C14:1) -> acyl carrier protein + 1,2-ditetradec-7-enoyl-sn-glycerol 3-phosphate | cytosol | 2.3.1.51 | STBHUCCB_RS15690 or WP_000965730.1 | -
CDP-diacylglycerol synthetase (n-C14:1) | CTP + H+ + 1,2-ditetradec-7-enoyl-sn-glycerol 3-phosphate -> CDP-1,2-ditetradec-7-enoylglycerol + Diphosphate | cytosol | 2.7.7.41 | STBHUCCB_RS01120 or WP_000922422.1 | -
CDP-Diacylglycerol pyrophostatase (n-C14:1) | CDP-1,2-ditetradec-7-enoylglycerol + H2O -> CMP + 2 H+ + 1,2-ditetradec-7-enoyl-sn-glycerol 3-phosphate | cytosol | 3.6.1.26 | STBHUCCB_RS18055 or WP_000750765.1 | -
Phosphatidylglycerol synthase (n-C14:1) | CDP-1,2-ditetradec-7-enoylglycerol + Glycerol 3-phosphate -> CMP + H+ + Phosphatidylglycerophosphate (ditetradec-7-enoyl, n-C14:1) | cytosol | 2.7.8.5 | WP_001160192.1 or STBHUCCB_RS04775 | -
phosphatidylglycerol phosphate phosphatase (n-C14:1) | H2O + Phosphatidylglycerophosphate (ditetradec-7-enoyl, n-C14:1) -> Phosphatidylglycerol (ditetradec-7-enoyl, n-C14:1) + phosphate | cytosol | 3.1.3.27 | (STBHUCCB_RS12430 or WP_000154063.1) or (STBHUCCB_RS08275 or WP_000948651.1) | -
Phosphatidylserine syntase (n-C14:1) | CDP-1,2-ditetradec-7-enoylglycerol + L-serine -> CMP + H+ + phosphatidylserine (ditetradec-7-enoyl, n-C14:1) | cytosol | 2.7.8.8 | STBHUCCB_RS01300 | -
Phosphatidylserine decarboxylase (n-C14:1) | H+ + phosphatidylserine (ditetradec-7-enoyl, n-C14:1) -> CO2 + phosphatidylethanolamine (ditetradec-7-enoyl, n-C14:1) | cytosol | 4.1.1.65 | STBHUCCB_RS22400 | -
Lysophospholipase L1 (2-acylglycerophosphotidate, n-C14:1) | 1-tetradec-7-enoyl-sn-glycerol 3-phosphate + H2O -> Glycerol 3-phosphate + H+ + tetradecenoate (n-C14:1) | cytosol | 3.1.1.5 | WP_000487681.1 or STBHUCCB_RS16940 | -
glycerol-3-phosphate acyltransferase (C16:0) | Glycerol 3-phosphate + Palmitoyl-ACP (n-C16:0ACP) -> 1-hexadecanoyl-sn-glycerol 3-phosphate + acyl carrier protein | cytosol | 2.3.1.15 | (STBHUCCB_RS21055 or WP_001272784.1) or (STBHUCCB_RS15860 and STBHUCCB_RS08805) | -
palmitoyl-1-acylglycerol-3-phosphate O-acyltransferase | 1-hexadecanoyl-sn-glycerol 3-phosphate + Palmitoyl-CoA (n-C16:0CoA) -> CoA + 1,2-dihexadecanoyl-sn-glycerol 3-phosphate | cytosol | 2.3.1.51 | WP_000965730.1 or STBHUCCB_RS15690 | -
CDP-diacylglycerol synthetase (n-C16:0) | CTP + H+ + 1,2-dihexadecanoyl-sn-glycerol 3-phosphate -> CDP-1,2-dihexadecanoylglycerol + Diphosphate | cytosol | 2.7.7.41 | WP_000922422.1 or STBHUCCB_RS01120 | -
CDP-Diacylglycerol pyrophostatase (n-C16:0) | CDP-1,2-dihexadecanoylglycerol + H2O -> CMP + 2 H+ + 1,2-dihexadecanoyl-sn-glycerol 3-phosphate | cytosol | 3.6.1.26 | WP_000750765.1 or STBHUCCB_RS18055 | -
Phosphatidylglycerol synthase (n-C16:0) | CDP-1,2-dihexadecanoylglycerol + Glycerol 3-phosphate -> CMP + H+ + Phosphatidylglycerophosphate (dihexadecanoyl, n-C16:0) | cytosol | 2.7.8.5 | STBHUCCB_RS04775 or WP_001160192.1 | -
phosphatidylglycerol phosphate phosphatase (n-C16:0) | H2O + Phosphatidylglycerophosphate (dihexadecanoyl, n-C16:0) -> Phosphatidylglycerol (dihexadecanoyl, n-C16:0) + phosphate | cytosol | 3.1.3.27 | (WP_000154063.1 or STBHUCCB_RS12430) or (WP_000948651.1 or STBHUCCB_RS08275) | -
Phosphatidylserine syntase (n-C16:0) | CDP-1,2-dihexadecanoylglycerol + L-serine -> CMP + H+ + phosphatidylserine (dihexadecanoyl, n-C16:0) | cytosol | 2.7.8.8 | STBHUCCB_RS01300 | -
Phosphatidylserine decarboxylase (n-C16:0) | H+ + phosphatidylserine (dihexadecanoyl, n-C16:0) -> CO2 + phosphatidylethanolamine (dihexadecanoyl, n-C16:0) | cytosol | 4.1.1.65 | STBHUCCB_RS22400 | -
1-hexadecanoyl-sn-glycerol 3-phosphate O-acyltransferase (n-C16:0) | 1-hexadecanoyl-sn-glycerol 3-phosphate + Palmitoyl-ACP (n-C16:0ACP) -> acyl carrier protein + 1,2-dihexadecanoyl-sn-glycerol 3-phosphate | cytosol | 2.3.1.51 | STBHUCCB_RS15690 or WP_000965730.1 | -
Lysophospholipase L1 (2-acylglycerophosphotidate, n-C16:0) | 1-hexadecanoyl-sn-glycerol 3-phosphate + H2O -> Glycerol 3-phosphate + H+ + Hexadecanoate (n-C16:0) | cytosol | 3.1.1.5 | STBHUCCB_RS16940 or WP_000487681.1 | -
glycerol-3-phosphate acyltransferase (C16:1) | Glycerol 3-phosphate + cis-hexadec-9-enoyl-[acyl-carrier protein] (n-C16:1) -> 1-hexadec-9-enoyl-sn-glycerol 3-phosphate + acyl carrier protein | cytosol | 2.3.1.15 | (STBHUCCB_RS21055 or WP_001272784.1) or (STBHUCCB_RS15860 and STBHUCCB_RS08805) | -
1-hexadec-7-enoyl-sn-glycerol 3-phosphate O-acyltransferase (n-C16:1) | 1-hexadec-9-enoyl-sn-glycerol 3-phosphate + cis-hexadec-9-enoyl-[acyl-carrier protein] (n-C16:1) -> acyl carrier protein + 1,2-dihexadec-9-enoyl-sn-glycerol 3-phosphate | cytosol | 2.3.1.51 | WP_000965730.1 or STBHUCCB_RS15690 | -
CDP-diacylglycerol synthetase (n-C16:1) | CTP + H+ + 1,2-dihexadec-9-enoyl-sn-glycerol 3-phosphate -> CDP-1,2-dihexadec-9-enoylglycerol + Diphosphate | cytosol | 2.7.7.41 | WP_000922422.1 or STBHUCCB_RS01120 | -
CDP-Diacylglycerol pyrophostatase (n-C16:1) | CDP-1,2-dihexadec-9-enoylglycerol + H2O -> CMP + 2 H+ + 1,2-dihexadec-9-enoyl-sn-glycerol 3-phosphate | cytosol | 3.6.1.26 | STBHUCCB_RS18055 or WP_000750765.1 | -
Phosphatidylglycerol synthase (n-C16:1) | CDP-1,2-dihexadec-9-enoylglycerol + Glycerol 3-phosphate -> CMP + H+ + Phosphatidylglycerophosphate (dihexadec-9-enoyl, n-C16:1) | cytosol | 2.7.8.5 | WP_001160192.1 or STBHUCCB_RS04775 | -
phosphatidylglycerol phosphate phosphatase (n-C16:1) | H2O + Phosphatidylglycerophosphate (dihexadec-9-enoyl, n-C16:1) -> Phosphatidylglycerol (dihexadec-9-enoyl, n-C16:1) + phosphate | cytosol | 3.1.3.27 | (WP_000154063.1 or STBHUCCB_RS12430) or (STBHUCCB_RS08275 or WP_000948651.1) | -
Phosphatidylserine syntase (n-C16:1) | CDP-1,2-dihexadec-9-enoylglycerol + L-serine -> CMP + H+ + phosphatidylserine (dihexadec-9-enoyl, n-C16:1) | cytosol | 2.7.8.8 | STBHUCCB_RS01300 | -
Phosphatidylserine decarboxylase (n-C16:1) | H+ + phosphatidylserine (dihexadec-9-enoyl, n-C16:1) -> CO2 + phosphatidylethanolamine (dihexadec-9enoyl, n-C16:1) | cytosol | 4.1.1.65 | STBHUCCB_RS22400 | -
Lysophospholipase L1 (2-acylglycerophosphotidate, n-C16:1) | 1-hexadec-9-enoyl-sn-glycerol 3-phosphate + H2O -> Glycerol 3-phosphate + H+ + Hexadecenoate (n-C16:1) | cytosol | 3.1.1.5 | STBHUCCB_RS16940 or WP_000487681.1 | -
glycerol-3-phosphate acyltransferase (C18:0) | Glycerol 3-phosphate + Octadecanoyl-ACP (n-C18:0ACP) -> 1-octadecanoyl-sn-glycerol 3-phosphate + acyl carrier protein | cytosol | 2.3.1.15 | (WP_001272784.1 or STBHUCCB_RS21055) or (STBHUCCB_RS15860 and STBHUCCB_RS08805) | -
stearoyl-1-acylglycerol-3-phosphate O-acyltransferase | 1-octadecanoyl-sn-glycerol 3-phosphate + Stearoyl-CoA (n-C18:0CoA) -> CoA + 1,2-dioctadecanoyl-sn-glycerol 3-phosphate | cytosol | 2.3.1.51 | WP_000965730.1 or STBHUCCB_RS15690 | -
CDP-diacylglycerol synthetase (n-C18:0) | CTP + H+ + 1,2-dioctadecanoyl-sn-glycerol 3-phosphate -> CDP-1,2-dioctadecanoylglycerol + Diphosphate | cytosol | 2.7.7.41 | WP_000922422.1 or STBHUCCB_RS01120 | -
CDP-Diacylglycerol pyrophostatase (n-C18:0) | CDP-1,2-dioctadecanoylglycerol + H2O -> CMP + 2 H+ + 1,2-dioctadecanoyl-sn-glycerol 3-phosphate | cytosol | 3.6.1.26 | WP_000750765.1 or STBHUCCB_RS18055 | -
Phosphatidylglycerol synthase (n-C18:0) | CDP-1,2-dioctadecanoylglycerol + Glycerol 3-phosphate -> CMP + H+ + Phosphatidylglycerophosphate (dioctadecanoyl, n-C18:0) | cytosol | 2.7.8.5 | WP_001160192.1 or STBHUCCB_RS04775 | -
phosphatidylglycerol phosphate phosphatase (n-C18:0) | H2O + Phosphatidylglycerophosphate (dioctadecanoyl, n-C18:0) -> Phosphatidylglycerol (dioctadecanoyl, n-C18:0) + phosphate | cytosol | 3.1.3.27 | (WP_000154063.1 or STBHUCCB_RS12430) or (WP_000948651.1 or STBHUCCB_RS08275) | -
Phosphatidylserine syntase (n-C18:0) | CDP-1,2-dioctadecanoylglycerol + L-serine -> CMP + H+ + phosphatidylserine (dioctadecanoyl, n-C18:0) | cytosol | 2.7.8.8 | STBHUCCB_RS01300 | -
Phosphatidylserine decarboxylase (n-C18:0) | H+ + phosphatidylserine (dioctadecanoyl, n-C18:0) -> CO2 + phosphatidylethanolamine (dioctadecanoyl, n-C18:0) | cytosol | 4.1.1.65 | STBHUCCB_RS22400 | -
1-octadecanoyl-sn-glycerol 3-phosphate O-acyltransferase (n-C18:0) | 1-octadecanoyl-sn-glycerol 3-phosphate + Octadecanoyl-ACP (n-C18:0ACP) -> acyl carrier protein + 1,2-dioctadecanoyl-sn-glycerol 3-phosphate | cytosol | 2.3.1.51 | WP_000965730.1 or STBHUCCB_RS15690 | -
Lysophospholipase L1 (2-acylglycerophosphotidate, n-C18:0) | 1-octadecanoyl-sn-glycerol 3-phosphate + H2O -> Glycerol 3-phosphate + H+ + octadecanoate (n-C18:0) | cytosol | 3.1.1.5 | WP_000487681.1 or STBHUCCB_RS16940 | -
glycerol-3-phosphate acyltransferase (C18:1) | Glycerol 3-phosphate + cis-octadec-11-enoyl-[acyl-carrier protein] (n-C18:1) -> 1-octadec-11-enoyl-sn-glycerol 3-phosphate + acyl carrier protein | cytosol | 2.3.1.15 | (STBHUCCB_RS21055 or WP_001272784.1) or (STBHUCCB_RS08805 and STBHUCCB_RS15860) | -
1-octadec-7-enoyl-sn-glycerol 3-phosphate O-acyltransferase (n-C18:1) | 1-octadec-11-enoyl-sn-glycerol 3-phosphate + cis-octadec-11-enoyl-[acyl-carrier protein] (n-C18:1) -> acyl carrier protein + 1,2-dioctadec-11-enoyl-sn-glycerol 3-phosphate | cytosol | 2.3.1.51 | WP_000965730.1 or STBHUCCB_RS15690 | -
CDP-diacylglycerol synthetase (n-C18:1) | CTP + H+ + 1,2-dioctadec-11-enoyl-sn-glycerol 3-phosphate -> CDP-1,2-dioctadec-11-enoylglycerol + Diphosphate | cytosol | 2.7.7.41 | STBHUCCB_RS01120 or WP_000922422.1 | -
CDP-Diacylglycerol pyrophostatase (n-C18:1) | CDP-1,2-dioctadec-11-enoylglycerol + H2O -> CMP + 2 H+ + 1,2-dioctadec-11-enoyl-sn-glycerol 3-phosphate | cytosol | 3.6.1.26 | WP_000750765.1 or STBHUCCB_RS18055 | -
Phosphatidylglycerol synthase (n-C18:1) | CDP-1,2-dioctadec-11-enoylglycerol + Glycerol 3-phosphate -> CMP + H+ + Phosphatidylglycerophosphate (dioctadec-11-enoyl, n-C18:1) | cytosol | 2.7.8.5 | STBHUCCB_RS04775 or WP_001160192.1 | -
phosphatidylglycerol phosphate phosphatase (n-C18:1) | H2O + Phosphatidylglycerophosphate (dioctadec-11-enoyl, n-C18:1) -> Phosphatidylglycerol (dioctadec-11-enoyl, n-C18:1) + phosphate | cytosol | 3.1.3.27 | (STBHUCCB_RS12430 or WP_000154063.1) or (STBHUCCB_RS08275 or WP_000948651.1) | -
Phosphatidylserine syntase (n-C18:1) | CDP-1,2-dioctadec-11-enoylglycerol + L-serine -> CMP + H+ + phosphatidylserine (dioctadec-11-enoyl, n-C18:1) | cytosol | 2.7.8.8 | STBHUCCB_RS01300 | -
Phosphatidylserine decarboxylase (n-C18:1) | H+ + phosphatidylserine (dioctadec-11-enoyl, n-C18:1) -> CO2 + phosphatidylethanolamine (dioctadec-11-enoyl, n-C18:1) | cytosol | 4.1.1.65 | STBHUCCB_RS22400 | -
Lysophospholipase L1 (2-acylglycerophosphotidate, n-C18:1) | 1-octadec-11-enoyl-sn-glycerol 3-phosphate + H2O -> Glycerol 3-phosphate + H+ + octadecenoate (n-C18:1) | cytosol | 3.1.1.5 | STBHUCCB_RS16940 or WP_000487681.1 | -
anteisopentadecanoyl-glycerol-3-phosphate O-acyltransferase | fa4coa,Anteiso-C15:0 CoA Anteisopentadecanoyl-CoA + Glycerol 3-phosphate + H+ -> 1-anteisopentadecanoyl-sn-glycerol 3-phosphate (12-methyl-tetradecanoyl, anteiso-C15) + CoA | cytosol | 2.3.1.15 | (STBHUCCB_RS21055 or WP_001272784.1) or (STBHUCCB_RS15860 and STBHUCCB_RS08805) | -
anteisopentadecanoyl-1-acylglycerol-3-phosphate O-acyltransferase | 1-anteisopentadecanoyl-sn-glycerol 3-phosphate (12-methyl-tetradecanoyl, anteiso-C15) + fa4coa,Anteiso-C15:0 CoA Anteisopentadecanoyl-CoA -> CoA + H+ + 1,2-dianteisopentadecanoyl-sn-glycerol 3-phosphate (12-methyl-tetradecanoyl, anteiso-C15) | cytosol | 2.3.1.51 | WP_000965730.1 or STBHUCCB_RS15690 | -
anteisopentadecanoyl-phosphatidate cytidylyltransferase | CTP + H+ + 1,2-dianteisopentadecanoyl-sn-glycerol 3-phosphate (12-methyl-tetradecanoyl, anteiso-C15) -> CDP-1,2-dianteisopentadecanoylglycerol (12-methyl-tetradecanoyl, anteiso-C15) + Diphosphate | cytosol | 2.7.7.41 | STBHUCCB_RS01120 or WP_000922422.1 | -
anteisopentadecanoyl-CDPdiacylglycerolsn-glycerol-3-phosphate 3-phosphatidyltransferase | CDP-1,2-dianteisopentadecanoylglycerol (12-methyl-tetradecanoyl, anteiso-C15) + Glycerol 3-phosphate -> CMP + H+ + Phosphatidylglycerophosphate (12-methyl-tetradecanoyl, anteiso-C15) | cytosol | 2.7.8.5 | WP_001160192.1 or STBHUCCB_RS04775 | -
anteisopentadecanoyl-Phosphatidylglycerophosphate phosphohydrolase | H2O + Phosphatidylglycerophosphate (12-methyl-tetradecanoyl, anteiso-C15) -> Phosphatidylglycerol (12-methyl-tetradecanoyl, anteiso-C15) + phosphate | cytosol | 3.1.3.27 | (STBHUCCB_RS12430 or WP_000154063.1) or (STBHUCCB_RS08275 or WP_000948651.1) | -
anteisopentadecanoyl-CDPdiacylglycerol-serine O-phosphatidyltransferase | CDP-1,2-dianteisopentadecanoylglycerol (12-methyl-tetradecanoyl, anteiso-C15) + L-serine -> CMP + H+ + Phosphatidylserine (12-methyl-tetradecanoyl, anteiso-C15) | cytosol | 2.7.8.8 | STBHUCCB_RS01300 | -
anteisopentadecanoyl-phosphatidylserine decarboxylase | H+ + Phosphatidylserine (12-methyl-tetradecanoyl, anteiso-C15) -> CO2 + Phosphatidylethanolamine (12-methyl-tetradecanoyl, anteiso-C15) | cytosol | 4.1.1.65 | STBHUCCB_RS22400 | -
anteisoheptadecanoyl-glycerol-3-phosphate O-acyltransferase | fa12coa,Anteiso-C17:0 CoA Anteisoheptadecanoyl-CoA + Glycerol 3-phosphate -> 1-anteisoheptadecanoyl-sn-glycerol 3-phosphate (14-methyl-hexadecanoyl, anteiso-C17) + CoA | cytosol | 2.3.1.15 | (WP_001272784.1 or STBHUCCB_RS21055) or (STBHUCCB_RS15860 and STBHUCCB_RS08805) | -
anteisoheptadecanoyl-1-acylglycerol-3-phosphate O-acyltransferase | 1-anteisoheptadecanoyl-sn-glycerol 3-phosphate (14-methyl-hexadecanoyl, anteiso-C17) + fa12coa,Anteiso-C17:0 CoA Anteisoheptadecanoyl-CoA -> CoA + 1,2-dianteisoheptadecanoyl-sn-glycerol 3-phosphate (14-methyl-hexadecanoyl, anteiso-C17) | cytosol | 2.3.1.51 | WP_000965730.1 or STBHUCCB_RS15690 | -
anteisoheptadecanoyl-phosphatidate cytidylyltransferase | CTP + H+ + 1,2-dianteisoheptadecanoyl-sn-glycerol 3-phosphate (14-methyl-hexadecanoyl, anteiso-C17) -> CDP-1,2-dianteisoheptadecanoylglycerol (14-methyl-hexadecanoyl, anteiso-C17) + Diphosphate | cytosol | 2.7.7.41 | STBHUCCB_RS01120 or WP_000922422.1 | -
anteisoheptadecanoyl-CDPdiacylglycerolsn-glycerol-3-phosphate 3-phosphatidyltransferase | CDP-1,2-dianteisoheptadecanoylglycerol (14-methyl-hexadecanoyl, anteiso-C17) + Glycerol 3-phosphate -> CMP + H+ + Phosphatidylglycerophosphate (14-methyl-hexadecanoyl, anteiso-C17) | cytosol | 2.7.8.5 | STBHUCCB_RS04775 or WP_001160192.1 | -
anteisoheptadecanoyl-Phosphatidylglycerophosphate phosphohydrolase | H2O + Phosphatidylglycerophosphate (14-methyl-hexadecanoyl, anteiso-C17) -> Phosphatidylglycerol (14-methyl-hexadecanoyl, anteiso-C17) + phosphate | cytosol | 3.1.3.27 | (STBHUCCB_RS12430 or WP_000154063.1) or (STBHUCCB_RS08275 or WP_000948651.1) | -
anteisoheptadecanoyl-CDPdiacylglycerol-serine O-phosphatidyltransferase | CDP-1,2-dianteisoheptadecanoylglycerol (14-methyl-hexadecanoyl, anteiso-C17) + L-serine -> CMP + H+ + Phosphatidylserine (14-methyl-hexadecanoyl, anteiso-C17) | cytosol | 2.7.8.8 | STBHUCCB_RS01300 | -